One subsystem of Stanieria-Cyanosphaera (paromita98/RECONSTRUCTION-OF-GENOME-SCALE-METABOLIC-MODEL), a genome-scale metabolic model of Stanieria cyanosphaera: 13 reactions and 10 genes.

1. Uroporphyrinogen-III carboxy-lyase, EC 4.1.1.37
   4 H+ + UroporphyrinogenIII => 4 CO2 + CoproporphyrinogenIII  (cytosol)
   Genes: NC_019748_1_2074116_2073103

2. Coproporphyrinogen:oxygen oxidoreductase(decarboxylating), EC 1.3.3.3
   2 H+ + O2 + CoproporphyrinogenIII => 2 H2O + 2 CO2 + ProtoporphyrinogenIX  (cytosol)
   Genes: NC_019748_1_4391454_4390468

3. Protoporphyrinogen-IX:oxygen oxidoreductase, EC 1.3.3.4
   3 O2 + 2 ProtoporphyrinogenIX => 6 H2O + 2 Protoporphyrin  (cytosol)
   Genes: NC_019748_1_3733270_3732713

4. Magnesium-protoporphyrin IX chelatase, EC 6.6.1.1
   H2O + ATP + Protoporphyrin + Mg <=> Phosphate + 3 H+ + ADP + Mg-protoporphyrin IX  (cytosol)
   Genes: NC_019748_1_1336397_1335339 and NC_019748_1_3303412_3305427 and NC_019748_1_3939816_3943580

5. S-adenosyl-L-methionine:magnesium-protoporphyrin-IX O-methyltransferase, EC 2.1.1.11
   S-Adenosyl-L-methionine + Mg-protoporphyrin IX <=> S-Adenosyl-homocysteine + Mg-Protoporphyrin IX 13-monomethyl ester  (cytosol)
   Genes: NC_019748_1_1228685_1229356

6. magnesium-protoporphyrin-IX 13-monomethyl ester,NADPH:oxygen oxidoreductase (hydroxylating), EC 1.14.13.81
   H+ + O2 + NADPH + Mg-Protoporphyrin IX 13-monomethyl ester => H2O + NADP + 13(1)-Hydroxy-Mg-protoporphyrin IX 13-monomethyl ester  (cytosol)
   Genes: NC_019748_1_4840541_4841572

7. magnesium-protoporphyrin-IX 13-monomethyl ester,NADPH:oxygen oxidoreductase (hydroxylating), EC 1.14.13.81
   H+ + O2 + NADPH + 13(1)-Hydroxy-Mg-protoporphyrin IX 13-monomethyl ester => 2 H2O + NADP + 13(1)-Oxo-Mg-protoporphyrin IX 13-monomethyl ester  (cytosol)
   Genes: NC_019748_1_4840541_4841572

8. magnesium-protoporphyrin-IX 13-monomethyl ester,NADPH:oxygen oxidoreductase (hydroxylating), EC 1.14.13.81
   O2 + NADPH + 13(1)-Oxo-Mg-protoporphyrin IX 13-monomethyl ester => 2 H2O + NADP + Divinylprotochlorophyllide  (cytosol)
   Genes: NC_019748_1_4840541_4841572

9. protoporphyrinogen oxidase (aerobic), EC 1.3.3.4
   1.5 O2 + ProtoporphyrinogenIX => 3 H2O + Protoporphyrin  (cytosol)
   Genes: NC_019748_1_3733270_3732713

10. protoporphyrinogen oxidase (anaerobic), EC 1.3.3.4
   3 Fumarate + ProtoporphyrinogenIX => 3 Succinate + Protoporphyrin  (cytosol)
   Genes: NC_019748_1_3733270_3732713

11. coproporphyrinogen oxidase, EC 1.3.3.3
   2 H+ + 2 O2 + CoproporphyrinogenIII => 2 CO2 + 2 H2O2 + ProtoporphyrinogenIX  (cytosol)
   Genes: NC_019748_1_4391454_4390468

12. Uroporphyrinogen I carboxy-lyase, EC 4.1.1.37
   4 H+ + UroporphyrinogenI => 4 CO2 + CoproporphyrinogenI  (cytosol)
   Genes: NC_019748_1_2074116_2073103

13. ATP-dependent ferredoxin:protochlorophyllide-a 7,8-oxidoreductase, EC 1.3.7.7
   2 H2O + 2 ATP + Protochlorophyllide + 2 Reducedferredoxin => 2 Phosphate + 2 ADP + Chlorophyllide + 2 Oxidizedferredoxin  (cytosol)
   Genes: NC_019748_1_3548611_3547088 and NC_019748_1_4254567_4255967

Subsystem: 3,8-divinyl-chlorophyllide a biosynthesis III (aerobic, light independent)